One subsystem of Pre-synaptic neuron GSMM (SchroederLabWSU/ecMMU1868-TPS), a genome-scale metabolic model of Mus musculus: 8 reactions and 6 genes.

- Desmosterol [endoplasmic_reticulum] + Proton [endoplasmic_reticulum] + Nicotinamide Adenine Dinucleotide Phosphate - Reduced [endoplasmic_reticulum] + 11.921 prot_Q8VCH6 [cytoplasm] → Cholesterol [endoplasmic_reticulum] + Nicotinamide Adenine Dinucleotide Phosphate [endoplasmic_reticulum]. Desmosterol Reductase, encoded by Dhcr24.
- Adenosine Triphosphate + (R)-Mevalonate + 0.0185303 prot_A0A0G2JDI0 → (R)-5-Phosphonatomevalonate + Adenosine Diphosphate + Proton in the cytoplasm. Mevalonate kinase  atp (EC 2.7.1.36), encoded by Mvk.
- (R)-5-Phosphonatomevalonate + Adenosine Triphosphate + 0.488644 prot_D3YXP6 → (R)-5-Diphosphomevalonate + Adenosine Diphosphate in the cytoplasm. Phosphomevalonate kinase (EC 2.7.4.2), encoded by Pmvk.
- (R)-5-Diphosphomevalonate + Adenosine Triphosphate + 3.15657 prot_Q3UYC1 → Adenosine Diphosphate + Carbon Dioxide + Isopentenyl Diphosphate + Orthophosphate in the cytoplasm. Diphosphomevalonate decarboxylase (EC 4.1.1.33), encoded by Mvd.
- Isopentenyl Diphosphate + 0.000301719 prot_G3XA48 → Dimethylallyl Diphosphate in the cytoplasm. Isopentenyl-diphosphate D-isomerase (EC 5.3.3.2), encoded by Idi1.
- Dimethylallyl Diphosphate + 0.000301719 prot_G3XA48 → Isopentenyl Diphosphate in the cytoplasm. Isopentenyl-diphosphate D-isomerase (reversible) (EC 5.3.3.2), encoded by Idi1.
- Isopentenyl Diphosphate + 0.000247724 prot_Q8BFZ6 → Dimethylallyl Diphosphate in the cytoplasm. Isopentenyl-diphosphate D-isomerase (EC 5.3.3.2), encoded by Idi2.
- Dimethylallyl Diphosphate + 0.000247724 prot_Q8BFZ6 → Isopentenyl Diphosphate in the cytoplasm. Isopentenyl-diphosphate D-isomerase (reversible) (EC 5.3.3.2), encoded by Idi2.

Subsystem: Squalene and cholesterol synthesis